Pathway: Proteasome - Mycobacterium tuberculosis UT205
KEGG pathway mtd03050
Organism: Mycobacterium tuberculosis UT205 (Prokaryotes > Bacteria > Actinomycetota > Mycobacterium)
The steps and any description are KEGG's general ones. This genome's genes are matched to them by orthology.
Class: Genetic Information Processing > Folding, sorting and degradation

Genes
UDA_2115c: unnamed protein product [K13527]
prcA (UDA_2109c): prcA [K03432; EC 3.4.25.1]
prcB (UDA_2110c): prcB [K03433; EC 3.4.25.1]
